# beta-Alanine metabolism - Yersinia enterocolitica subsp. palearctica 105.5R(r) (serotype:O:9)
KEGG pathway yep00410
Organism: Yersinia enterocolitica subsp. palearctica 105.5R(r) (serotype:O:9) (Prokaryotes > Bacteria > Enterobacteria > Yersinia)
The steps and any description are KEGG's general ones. This genome's genes are matched to them by orthology.
Class: Metabolism > Metabolism of other amino acids

[Reactions]
Propenoyl-CoA <=> 3-Hydroxypropionyl-CoA. 3-Hydroxypropionyl-CoA <=> Propenoyl-CoA + H2O (R03045, EC 4.2.1.17). Catalysed by 3-hydroxyacyl-CoA dehydrogenase / enoyl-CoA hydratase / 3-hydroxybutyryl-CoA epimerase: YE105_C2829; 3-hydroxyacyl-CoA dehydrogenase / enoyl-CoA hydratase / 3-hydroxybutyryl-CoA epimerase / enoyl-CoA isomerase: YE105_C0269.
3-Oxopropanoate => Acetyl-CoA. 3-Oxopropanoate + CoA + NAD+ <=> Acetyl-CoA + CO2 + NADH + H+ (R00705, EC 1.2.1.18, 1.2.1.27). Catalysed by malonate-semialdehyde dehydrogenase (acetylating) / methylmalonate-semialdehyde dehydrogenase: YE105_C3750.
3-Oxopropanoate => Acetyl-CoA. 3-Oxopropanoate + CoA + NADP+ <=> Acetyl-CoA + CO2 + NADPH + H+ (R00706, EC 1.2.1.18). Catalysed by malonate-semialdehyde dehydrogenase (acetylating) / methylmalonate-semialdehyde dehydrogenase: YE105_C3750.
beta-Alanine => Pantothenate. ATP + (R)-Pantoate + beta-Alanine <=> AMP + Diphosphate + Pantothenate (R02473, EC 6.3.2.1). Catalysed by pantoate--beta-alanine ligase: YE105_C0834.
L-Aspartate => beta-Alanine. L-Aspartate <=> beta-Alanine + CO2 (R00489, EC 4.1.1.11, 4.1.1.15). Catalysed by aspartate 1-decarboxylase: YE105_C0833; glutamate decarboxylase: YE105_C3391.

[Compounds on the reference map, across all species]
Acetyl-CoA; L-Aspartate; Malonyl-CoA; beta-Alanine; Propanoyl-CoA; Uracil; L-Histidine; 3-Oxopropanoate; Spermidine; 4-Aminobutanoate; Malonate; Carnosine; 5,6-Dihydrouracil; 4-Aminobutyraldehyde; Spermine; Propynoate; Pantothenate; Propenoyl-CoA; 1,3-Diaminopropane; 3-Hydroxypropanoate; N-Acetyl-beta-alanine; beta-Alanyl-N(pi)-methyl-L-histidine; beta-Alanyl-CoA; 3-Ureidopropionate; D-4'-Phosphopantothenate; Quinolinate; beta-Alanyl-L-arginine; beta-Alanyl-L-lysine; 3-Aminopropanal; 3-Hydroxypropionyl-CoA; beta-Nitropropanoate; 3-Aminopropiononitrile

[Related pathways]
Fatty acid biosynthesis; Pyrimidine metabolism; Alanine, aspartate and glutamate metabolism; Arginine and proline metabolism; Cyanoamino acid metabolism; Propanoate metabolism; Pantothenate and CoA biosynthesis
